2775506928_genes (wtscott31/megasphaera-mjr8396c-gem): toxoflavin biosynthesis
Organism: Megasphaera sp. MJR8396C
5 reactions and 2 genes.

1. GTP 7,8-8,9-dihydrolase (diphosphate-forming) (rxn00300_c0), EC 3.5.4.25
   3 H2O + GTP -> PPi + 3 H+ + Formate + 2,5-Diamino-6-(5'-phosphoribosylamino)-4-pyrimidineone  (cytosol)
   Genes: 2776381549

2. 2,5-Diamino-6-hydroxy-4-(5-phosphoribosylamino)-pyrimidine 2-aminohydrolase (rxn02475_c0), EC 3.5.4.26
   H2O + H+ + 2,5-Diamino-6-(5'-phosphoribosylamino)-4-pyrimidineone -> NH3 + 5-Amino-6--5-phosphoribosylaminouracil  (cytosol)
   Genes: 2776383165

3. 5-amino-6-(5-phosphoribitylamino)uracil:NADP+ 1'-oxidoreductase (rxn02474_c0), EC 1.1.1.193
   NADP + 5-Amino-6--5-phosphoribitylaminouracil <-> H+ + NADPH + 5-Amino-6--5-phosphoribosylaminouracil  (cytosol)
   Genes: 2776383165

4. 2,5-diamino-6-ribitylamino-4(3H)-pyrimidinone 5'-phosphate deaminase (rxn10506_c0), EC 3.5.4.26
   H2O + H+ + 2,5-diamino-6-ribitylamino-4(3H)-pyrimidinone 5'-phosphate -> NH3 + 5-Amino-6--5-phosphoribitylaminouracil  (cytosol)
   Genes: 2776383165

5. pyrimidine phosphatase (rxn05039_c0), EC 3.1.3.104
   H2O + 5-Amino-6--5-phosphoribitylaminouracil -> Phosphate + 4--1-D-Ribitylamino-5-aminouracil  (cytosol)

Genes: 2776381549, 2776383165